methylglyoxal degradation I in an organism or community that the file does not name
Subsystem of Fischerella-sp-NIES-3754 (paromita98/RECONSTRUCTION-OF-GENOME-SCALE-METABOLIC-MODEL), a genome-scale metabolic model of an organism or community that the file does not name. It holds 3 reactions and 1 gene.

- H2O + (R)-S-Lactoylglutathione -> H+ + GSH + D-Lactate in the cytosol. (R)-S-Lactoylglutathione hydrolase (EC 3.1.2.6, 3.1.2.8), encoded by NZ_AP017305_1_548161_548931. KEGG R01736; MetaNetX MNXR100353.
- (R)-S-Lactoylglutathione <-> GSH + 2-Oxopropanal in the cytosol. (R)-S-Lactoylglutathione methylglyoxal-lyase (isomerizing) (EC 4.4.1.5), no gene assigned. KEGG R02530; MetaNetX MNXR100355.
- H2O + S-(2-Hydroxyacyl)glutathione -> GSH + 2-Hydroxy carboxylate in the cytosol. S-(2-Hydroxyacyl)glutathione hydrolase (EC 3.1.2.6, 3.1.2.8), encoded by NZ_AP017305_1_548161_548931. KEGG R04090; MetaNetX MNXR108648.